Pathway: Metabolic pathways - Drosophila mojavensis (part 6 of 9)
KEGG pathway dmo01100
Organism: Drosophila mojavensis (Eukaryotes > Animals > Insects > Diptera)
The steps and any description are KEGG's general ones. This genome's genes are matched to them by orthology.

Further reactions:
L-erythro-4-Hydroxyglutamate <=> L-1-Pyrroline-3-hydroxy-5-carboxylate. L-1-Pyrroline-3-hydroxy-5-carboxylate + NAD+ + 2 H2O <=> L-erythro-4-Hydroxyglutamate + NADH + H+ (R04444, EC 1.2.1.88). Catalysed by 1-pyrroline-5-carboxylate dehydrogenase: Dmoj_GI11746.
L-erythro-4-Hydroxyglutamate <=> L-1-Pyrroline-3-hydroxy-5-carboxylate. L-1-Pyrroline-3-hydroxy-5-carboxylate + NADP+ + 2 H2O <=> L-erythro-4-Hydroxyglutamate + NADPH + H+ (R04445, EC 1.2.1.88). Catalysed by 1-pyrroline-5-carboxylate dehydrogenase: Dmoj_GI11746.
L-erythro-4-Hydroxyglutamate <=> L-4-Hydroxyglutamate semialdehyde. L-erythro-4-Hydroxyglutamate + NADH + H+ <=> L-4-Hydroxyglutamate semialdehyde + NAD+ + H2O (R05051, EC 1.2.1.88). Catalysed by 1-pyrroline-5-carboxylate dehydrogenase: Dmoj_GI11746.
L-Serine + Glyoxylate <=> Glycine + Hydroxypyruvate. L-Serine + Pyruvate <=> Hydroxypyruvate + L-Alanine (R00585, EC 2.6.1.51). Catalysed by alanine-glyoxylate transaminase / serine-glyoxylate transaminase / serine-pyruvate transaminase: Dmoj_GI16356.
Pyridoxine <=> Pyridoxine phosphate. ATP + Pyridoxine <=> ADP + Pyridoxine phosphate (R01909, EC 2.7.1.35). Catalysed by pyridoxine kinase: Dmoj_GI13906.
Pyridoxine <=> Pyridoxine phosphate. Pyridoxine + Orthophosphate <=> Pyridoxine phosphate + H2O (R01911, EC 3.1.3.74). Catalysed by pyridoxal phosphate phosphatase PHOSPHO2: Dmoj_GI21530, Dmoj_GI21532.
Glycine <=> L-2-Amino-3-oxobutanoic acid. Acetyl-CoA + Glycine <=> CoA + L-2-Amino-3-oxobutanoic acid (R00371, EC 2.3.1.29). Catalysed by glycine C-acetyltransferase: Dmoj_GI11571.
L-Threonine <=> L-2-Amino-3-oxobutanoic acid. L-Threonine + NAD+ <=> L-2-Amino-3-oxobutanoic acid + NADH + H+ (R01465, EC 1.1.1.103). Catalysed by threonine 3-dehydrogenase: Dmoj_GI13398.
D-Aspartate <=> Oxaloacetate. D-Aspartate + H2O + Oxygen <=> Oxaloacetate + Ammonia + Hydrogen peroxide (R00359, EC 1.4.3.1). Catalysed by D-aspartate oxidase: Dmoj_GI20172.
Acetate <=> Acetyl adenylate. ATP + Acetate <=> Diphosphate + Acetyl adenylate (R00316, EC 6.2.1.1). Catalysed by acetyl-CoA synthetase: Dmoj_GI12200.
Acetyl adenylate <=> Acetyl-CoA. Acetyl adenylate + CoA <=> AMP + Acetyl-CoA (R00236, EC 6.2.1.1). Catalysed by acetyl-CoA synthetase: Dmoj_GI12200.
Acetaldehyde <=> Acetate. Acetaldehyde + NAD+ + H2O <=> Acetate + NADH + H+ (R00710, EC 1.2.1.3). Catalysed by aldehyde dehydrogenase (NAD+): Dmoj_GI17663, Dmoj_GI18106, Dmoj_GI18107, Dmoj_GI23295; aldehyde dehydrogenase family 7 member A1: Dmoj_GI13547.
Acetaldehyde <=> Acetate. Acetaldehyde + NADP+ + H2O <=> Acetate + NADPH + H+ (R00711, EC 1.2.1.5). Catalysed by aldehyde dehydrogenase (NAD(P)+): Dmoj_GI19798.
Acetyl phosphate <=> Acetate. Acetyl phosphate + H2O <=> Acetate + Orthophosphate (R00317, EC 3.6.1.7). Catalysed by acylphosphatase: Dmoj_GI10195, Dmoj_GI10542, Dmoj_GI15459, Dmoj_GI17837, Dmoj_GI21180, Dmoj_GI22288, Dmoj_GI22495.
Pyruvate <=> Acetyl-CoA. Pyruvate + CoA + NAD+ <=> Acetyl-CoA + CO2 + NADH + H+ (R00209, EC 1.2.1.104). Catalysed by pyruvate dehydrogenase E1 component subunit alpha: Dmoj_GI14124, Dmoj_GI14910, Dmoj_GI14911; pyruvate dehydrogenase E1 component subunit beta: Dmoj_GI22271; dihydrolipoyl dehydrogenase: Dmoj_GI11696; pyruvate dehydrogenase E2 component (dihydrolipoyllysine-residue acetyltransferase): Dmoj_GI23773.
Pyruvate <=> (S)-Lactate. (S)-Lactate + NAD+ <=> Pyruvate + NADH + H+ (R00703, EC 1.1.1.27). Catalysed by L-lactate dehydrogenase: Dmoj_GI13222.
Pyruvate <=> L-Cysteine. L-Cysteine + H2O <=> Hydrogen sulfide + Pyruvate + Ammonia (R00782, EC 4.4.1.1). Catalysed by cystathionine gamma-lyase: Dmoj_GI18710.
L-Cystine <=> Thiocysteine. L-Cystine + H2O <=> Pyruvate + Ammonia + Thiocysteine (R02408, EC 4.4.1.1). Catalysed by cystathionine gamma-lyase: Dmoj_GI18710.
L-Cysteate <=> 3-Sulfopyruvate. L-Cysteate + 2-Oxoglutarate <=> 3-Sulfopyruvate + L-Glutamate (R02433, EC 2.6.1.1). Catalysed by aspartate aminotransferase, cytoplasmic: Dmoj_GI11671, Dmoj_GI13534, Dmoj_GI18831; aspartate aminotransferase, mitochondrial: Dmoj_GI13682.
3-Sulfinylpyruvate <=> 3-Sulfino-L-alanine. 3-Sulfino-L-alanine + 2-Oxoglutarate <=> 3-Sulfinylpyruvate + L-Glutamate (R02619, EC 2.6.1.1). Catalysed by aspartate aminotransferase, cytoplasmic: Dmoj_GI11671, Dmoj_GI13534, Dmoj_GI18831; aspartate aminotransferase, mitochondrial: Dmoj_GI13682.
3-Sulfino-L-alanine <=> L-Cysteine. L-Cysteine + Oxygen <=> 3-Sulfino-L-alanine (R00893, EC 1.13.11.20). Catalysed by cysteine dioxygenase: Dmoj_GI19578.
L-Cysteine + [Enzyme]-cysteine <=> [Enzyme]-S-sulfanylcysteine. [Enzyme]-cysteine + L-Cysteine <=> [Enzyme]-S-sulfanylcysteine + L-Alanine (R07460, EC 2.8.1.7). Catalysed by cysteine desulfurase: Dmoj_GI14175.
3-Sulfino-L-alanine <=> Hypotaurine. 3-Sulfino-L-alanine <=> Hypotaurine + CO2 (R02466, EC 4.1.1.15, 4.1.1.29). Catalysed by glutamate decarboxylase: Dmoj_GI11417; sulfinoalanine decarboxylase / aspartate 1-decarboxylase: Dmoj_GI11920, Dmoj_GI18241.
Taurine <=> L-Cysteate. L-Cysteate <=> Taurine + CO2 (R01682, EC 4.1.1.15, 4.1.1.29). Catalysed by glutamate decarboxylase: Dmoj_GI11417; sulfinoalanine decarboxylase / aspartate 1-decarboxylase: Dmoj_GI11920, Dmoj_GI18241.
Mercaptopyruvate <=> L-Cysteine. L-Cysteine + 2-Oxoglutarate <=> Mercaptopyruvate + Glutamate (R00896, EC 2.6.1.1). Catalysed by aspartate aminotransferase, cytoplasmic: Dmoj_GI11671, Dmoj_GI13534, Dmoj_GI18831; aspartate aminotransferase, mitochondrial: Dmoj_GI13682.
Phosphoenolpyruvate <=> Pyruvate. Nucleoside triphosphate + Pyruvate <=> NDP + Phosphoenolpyruvate (R02320, EC 2.7.1.40). Catalysed by pyruvate kinase: Dmoj_GI11559, Dmoj_GI12881, Dmoj_GI22374, Dmoj_GI22375, Dmoj_GI26832.
2-Oxoglutarate <=> Succinyl-CoA. 2-Oxoglutarate + CoA + NAD+ <=> Succinyl-CoA + CO2 + NADH + H+ (R08549, EC 1.2.1.105). Catalysed by 2-oxoglutarate dehydrogenase E1 component: Dmoj_GI12468, Dmoj_GI13269; dihydrolipoyl dehydrogenase: Dmoj_GI11696; 2-oxoglutarate dehydrogenase E2 component (dihydrolipoamide succinyltransferase): Dmoj_GI22693, Dmoj_GI22695.
2-Methylpropanoyl-CoA <=> 2-Methylprop-2-enoyl-CoA. 2-Methylpropanoyl-CoA + Acceptor <=> 2-Methylprop-2-enoyl-CoA + Reduced acceptor (R02661, EC 1.3.8.1, 1.3.8.5, 1.3.8.7). Catalysed by butyryl-CoA dehydrogenase: Dmoj_GI22432, Dmoj_GI22465; acyl-CoA dehydrogenase: Dmoj_GI12250; short-chain 2-methylacyl-CoA dehydrogenase: Dmoj_GI11829.
2-Methylprop-2-enoyl-CoA <=> (S)-3-Hydroxyisobutyryl-CoA. 2-Methylprop-2-enoyl-CoA + H2O <=> (S)-3-Hydroxyisobutyryl-CoA (R04224, EC 4.2.1.17). Catalysed by enoyl-CoA hydratase: Dmoj_GI20973; enoyl-CoA hydratase / long-chain 3-hydroxyacyl-CoA dehydrogenase: Dmoj_GI17575.
(S)-3-Hydroxyisobutyryl-CoA <=> (S)-3-Hydroxyisobutyrate. (S)-3-Hydroxyisobutyryl-CoA + H2O <=> CoA + (S)-3-Hydroxyisobutyrate (R05064, EC 3.1.2.4). Catalysed by 3-hydroxyisobutyryl-CoA hydrolase: Dmoj_GI22035.
(S)-3-Hydroxyisobutyrate <=> (S)-Methylmalonate semialdehyde. (S)-3-Hydroxyisobutyrate + NAD+ <=> (S)-Methylmalonate semialdehyde + NADH + H+ (R05066, EC 1.1.1.31). Catalysed by 3-hydroxyisobutyrate/3-hydroxypropionate dehydrogenase: Dmoj_GI20341.
(S)-Methylmalonate semialdehyde <=> Propanoyl-CoA. (S)-Methylmalonate semialdehyde + CoA + NAD+ <=> Propanoyl-CoA + CO2 + NADH + H+ (R00935, EC 1.2.1.27). Catalysed by malonate-semialdehyde dehydrogenase (acetylating) / methylmalonate-semialdehyde dehydrogenase: Dmoj_GI16236.
(S)-Methylmalonate semialdehyde <=> Methylmalonate. (S)-Methylmalonate semialdehyde + NAD+ + H2O <=> Methylmalonate + NADH + H+ (R03869, EC 1.2.1.3). Catalysed by aldehyde dehydrogenase (NAD+): Dmoj_GI17663, Dmoj_GI18106, Dmoj_GI18107, Dmoj_GI23295; aldehyde dehydrogenase family 7 member A1: Dmoj_GI13547.
(S)-Methylmalonate semialdehyde <=> L-3-Aminoisobutanoate. L-3-Aminoisobutanoate + 2-Oxoglutarate <=> (S)-Methylmalonate semialdehyde + L-Glutamate (R04188, EC 2.6.1.22). Catalysed by 4-aminobutyrate aminotransferase / (S)-3-amino-2-methylpropionate transaminase: Dmoj_GI13950.
2-Methylpropanoyl-CoA <=> [Dihydrolipoyllysine-residue (2-methylpropanoyl)transferase] S-(2-methylpropanoyl)dihydrolipoyllysine. 2-Methylpropanoyl-CoA + Enzyme N6-(dihydrolipoyl)lysine <=> CoA + [Dihydrolipoyllysine-residue (2-methylpropanoyl)transferase] S-(2-methylpropanoyl)dihydrolipoyllysine (R02662, EC 2.3.1.168). Catalysed by 2-oxoisovalerate dehydrogenase E2 component (dihydrolipoyl transacylase): Dmoj_GI21689.
(9Z,12Z,15Z)-Octadecatrienoic acid <=> Phosphatidylcholine. Phosphatidylcholine + H2O <=> 1-Acyl-sn-glycero-3-phosphocholine + (9Z,12Z,15Z)-Octadecatrienoic acid (R07859, EC 3.1.1.4). Catalysed by secretory phospholipase A2: Dmoj_GI10401, Dmoj_GI11872, Dmoj_GI14370, Dmoj_GI15422, Dmoj_GI18761, Dmoj_GI20819; calcium-independent phospholipase A2: Dmoj_GI16765.
Phosphatidylcholine <=> Phosphatidate. Phosphatidylcholine + H2O <=> Phosphatidate + Choline (R01310, EC 3.1.4.4). Catalysed by phospholipase D1/2: Dmoj_GI18375; phospholipase D3/4: Dmoj_GI17100, Dmoj_GI17997.
Phosphatidylcholine <=> Phosphatidylserine. Phosphatidylcholine + L-Serine <=> Phosphatidylserine + Choline (R07377). Catalysed by phosphatidylserine synthase 1: Dmoj_GI11904.
Phenylpyruvate <=> 2-Hydroxyphenylacetate. Phenylpyruvate + Oxygen <=> 2-Hydroxyphenylacetate + CO2 (R01372, EC 1.13.11.27). Catalysed by 4-hydroxyphenylpyruvate dioxygenase: Dmoj_GI11911.
Phenylacetic acid <=> Phenylacetaldehyde. Phenylacetaldehyde + NAD+ + H2O <=> Phenylacetic acid + NADH + H+ (R02536, EC 1.2.1.5). Catalysed by aldehyde dehydrogenase (NAD(P)+): Dmoj_GI19798.
Phenylacetic acid <=> Phenylacetaldehyde. Phenylacetaldehyde + NADP+ + H2O <=> Phenylacetic acid + NADPH + H+ (R02537, EC 1.2.1.5). Catalysed by aldehyde dehydrogenase (NAD(P)+): Dmoj_GI19798.
3-Fumarylpyruvate <=> Fumarate + Pyruvate. 3-Fumarylpyruvate + H2O <=> Fumarate + Pyruvate (R01085, EC 3.7.1.5). Catalysed by acylpyruvate hydrolase: Dmoj_GI23871.
L-Phenylalanine <=> Phenethylamine. L-Phenylalanine <=> Phenethylamine + CO2 (R00699, EC 4.1.1.28). Catalysed by aromatic-L-amino-acid/L-tryptophan decarboxylase: Dmoj_GI17235.
L-Phenylalanine <=> L-Tyrosine. Tetrahydrobiopterin + L-Phenylalanine + Oxygen <=> Dihydrobiopterin + L-Tyrosine + H2O (R01795, EC 1.14.16.1). Catalysed by phenylalanine-4-hydroxylase: Dmoj_GI13137.
L-Tyrosine + 3,4-Dihydroxy-L-phenylalanine <=> Dopaquinone. 3,4-Dihydroxy-L-phenylalanine + L-Tyrosine + Oxygen <=> Dopaquinone + 3,4-Dihydroxy-L-phenylalanine + H2O (R02078, EC 1.14.18.1). Catalysed by tyrosinase: Dmoj_GI19287.
4-Hydroxyphenylacetaldehyde <=> 4-Hydroxyphenylacetate. 4-Hydroxyphenylacetaldehyde + NAD+ + H2O <=> 4-Hydroxyphenylacetate + NADH + H+ (R02695, EC 1.2.1.5). Catalysed by aldehyde dehydrogenase (NAD(P)+): Dmoj_GI19798.
4-Hydroxyphenylacetaldehyde <=> 4-Hydroxyphenylacetate. 4-Hydroxyphenylacetaldehyde + NADP+ + H2O <=> 4-Hydroxyphenylacetate + NADPH + H+ (R02697, EC 1.2.1.5). Catalysed by aldehyde dehydrogenase (NAD(P)+): Dmoj_GI19798.
Caffeate <=> Caffeoyl-CoA. ATP + Caffeate + CoA <=> AMP + Diphosphate + Caffeoyl-CoA (R01943, EC 6.2.1.12). Catalysed by 4-coumarate--CoA ligase: Dmoj_GI15371, Dmoj_GI18712, Dmoj_GI18713, Dmoj_GI18904, Dmoj_GI20460, Dmoj_GI20483, Dmoj_GI21303, Dmoj_GI21314, Dmoj_GI24173.
Ferulate <=> Feruloyl-CoA. ATP + Ferulate + CoA <=> AMP + Diphosphate + Feruloyl-CoA (R02194, EC 6.2.1.12). Catalysed by 4-coumarate--CoA ligase: Dmoj_GI15371, Dmoj_GI18712, Dmoj_GI18713, Dmoj_GI18904, Dmoj_GI20460, Dmoj_GI20483, Dmoj_GI21303, Dmoj_GI21314, Dmoj_GI24173.
Sinapate <=> Sinapoyl-CoA. ATP + Sinapate + CoA <=> AMP + Diphosphate + Sinapoyl-CoA (R02221, EC 6.2.1.12). Catalysed by 4-coumarate--CoA ligase: Dmoj_GI15371, Dmoj_GI18712, Dmoj_GI18713, Dmoj_GI18904, Dmoj_GI20460, Dmoj_GI20483, Dmoj_GI21303, Dmoj_GI21314, Dmoj_GI24173.
5-Hydroxyferulic acid <=> 5-Hydroxyferuloyl-CoA. 5-Hydroxyferulic acid + CoA + ATP <=> 5-Hydroxyferuloyl-CoA + AMP + Diphosphate (R06583, EC 6.2.1.12). Catalysed by 4-coumarate--CoA ligase: Dmoj_GI15371, Dmoj_GI18712, Dmoj_GI18713, Dmoj_GI18904, Dmoj_GI20460, Dmoj_GI20483, Dmoj_GI21303, Dmoj_GI21314, Dmoj_GI24173.
4-Coumaryl alcohol <=> p-Hydroxyphenyl lignin (R04007, EC 1.11.1.7). Catalysed by peroxiredoxin 6: Dmoj_GI17568.
Coniferyl alcohol <=> Guaiacyl lignin (R02596, EC 1.11.1.7). Catalysed by peroxiredoxin 6: Dmoj_GI17568.
Sinapyl alcohol <=> Syringyl lignin (R03919, EC 1.11.1.7). Catalysed by peroxiredoxin 6: Dmoj_GI17568.
2,3-Bisphospho-D-glycerate <=> 2-Phospho-D-glycerate. 2,3-Bisphospho-D-glycerate + H2O <=> 2-Phospho-D-glycerate + Orthophosphate (R09532, EC 3.1.3.80). Catalysed by multiple inositol-polyphosphate phosphatase / 2,3-bisphosphoglycerate 3-phosphatase: Dmoj_GI16368, Dmoj_GI16858.
D-Ribulose 5-phosphate <=> D-Ribulose. ATP + D-Ribulose <=> ADP + D-Ribulose 5-phosphate (R01526, EC 2.7.1.47). Catalysed by D-ribulokinase: Dmoj_GI12141.
GMP <=> GDP. GDP + H2O <=> GMP + Orthophosphate (R00328, EC 3.6.1.6). Catalysed by soluble calcium-activated nucleotidase 1: Dmoj_GI10286.
Guanosine 3'-diphosphate 5'-triphosphate <=> Guanosine 3',5'-bis(diphosphate). Guanosine 3'-diphosphate 5'-triphosphate + H2O <=> Guanosine 3',5'-bis(diphosphate) + Orthophosphate (R03409, EC 3.6.1.11). Catalysed by exopolyphosphatase: Dmoj_GI11044, Dmoj_GI14915.
Guanosine 3',5'-bis(diphosphate) <=> GDP. Guanosine 3',5'-bis(diphosphate) + H2O <=> GDP + Diphosphate (R00336, EC 3.1.7.2). Catalysed by guanosine-3',5'-bis(diphosphate) 3'-pyrophosphohydrolase: Dmoj_GI22351.
GDP <=> GTP. GTP + Pyruvate <=> GDP + Phosphoenolpyruvate (R00430, EC 2.7.1.40). Catalysed by pyruvate kinase: Dmoj_GI11559, Dmoj_GI12881, Dmoj_GI22374, Dmoj_GI22375, Dmoj_GI26832.
GTP <=> 3',5'-Cyclic GMP. GTP <=> 3',5'-Cyclic GMP + Diphosphate (R00434, EC 4.6.1.1, 4.6.1.2). Catalysed by adenylate cyclase: Dmoj_GI13163; guanylate cyclase, other: Dmoj_GI18149; adenylate cyclase 1: Dmoj_GI15743; adenylate cyclase 3: Dmoj_GI17441; adenylate cyclase 8: Dmoj_GI13820; guanylate cyclase 2F: Dmoj_GI23007.
3',5'-Cyclic GMP <=> GMP. 3',5'-Cyclic GMP + H2O <=> GMP (R01234, EC 3.1.4.17, 3.1.4.35). Catalysed by calcium/calmodulin-dependent 3',5'-cyclic nucleotide phosphodiesterase: Dmoj_GI17690; retinal rod rhodopsin-sensitive cGMP 3',5'-cyclic phosphodiesterase subunit delta: Dmoj_GI18057; high affinity cGMP-specific 3',5'-cyclic phosphodiesterase 9: Dmoj_GI11066; cGMP-specific 3',5'-cyclic phosphodiesterase, invertebrate: Dmoj_GI10668.
Xanthosine 5'-phosphate <=> Xanthosine. Xanthosine 5'-phosphate + H2O <=> Xanthosine + Orthophosphate (R02719, EC 3.1.3.5). Catalysed by 5'-nucleotidase: Dmoj_GI15598, Dmoj_GI19339; 5'-nucleotidase: Dmoj_GI18582, Dmoj_GI18584, Dmoj_GI18585.
Xanthosine <=> Xanthine. Xanthosine + Orthophosphate <=> Xanthine + alpha-D-Ribose 1-phosphate (R02297, EC 2.4.2.1). Catalysed by purine-nucleoside phosphorylase: Dmoj_GI12534, Dmoj_GI19771.
1,7-Dimethylxanthine <=> 1,7-Dimethyluric acid. 1,7-Dimethylxanthine + Oxygen + H2O <=> 1,7-Dimethyluric acid + Hydrogen peroxide (R07977, EC 1.17.3.2). Catalysed by xanthine dehydrogenase/oxidase: Dmoj_GI10152, Dmoj_GI22594, Dmoj_Xdh.
dGTP <=> dGMP. dGTP + H2O <=> dGMP + Diphosphate (R01855, EC 3.6.1.-). Catalysed by XTP/dITP diphosphohydrolase: Dmoj_GI18056.
Deoxyguanosine <=> dGMP. ATP + Deoxyguanosine <=> ADP + dGMP (R01967, EC 2.7.1.145). Catalysed by deoxynucleoside kinase: Dmoj_GI10047.
Deoxyguanosine <=> dGMP. dGMP + H2O <=> Deoxyguanosine + Orthophosphate (R01968, EC 3.1.3.5). Catalysed by 5'-nucleotidase: Dmoj_GI15598, Dmoj_GI19339; 5'-nucleotidase: Dmoj_GI18582, Dmoj_GI18584, Dmoj_GI18585.
Deoxyguanosine <=> Guanine. Deoxyguanosine + Orthophosphate <=> Guanine + 2-Deoxy-D-ribose 1-phosphate (R01969, EC 2.4.2.1). Catalysed by purine-nucleoside phosphorylase: Dmoj_GI12534, Dmoj_GI19771.
Dihydrofolate <=> Folate. Dihydrofolate + NAD+ <=> Folate + NADH + H+ (R02235, EC 1.5.1.3). Catalysed by dihydrofolate reductase: Dmoj_GI23507.
Folate <=> Tetrahydrofolate. Tetrahydrofolate + 2 NAD+ <=> Folate + 2 NADH + 2 H+ (R00937, EC 1.5.1.3). Catalysed by dihydrofolate reductase: Dmoj_GI23507.
Folinic acid <=> 5,10-Methenyltetrahydrofolate. ATP + Folinic acid + H+ <=> ADP + Orthophosphate + 5,10-Methenyltetrahydrofolate (R02301, EC 6.3.3.2). Catalysed by 5-formyltetrahydrofolate cyclo-ligase: Dmoj_GI19030.
Tetrahydrofolate <=> 10-Formyltetrahydrofolate. L-Methionyl-tRNA + 10-Formyltetrahydrofolate <=> Tetrahydrofolate + N-Formylmethionyl-tRNA (R03940, EC 2.1.2.9). Catalysed by methionyl-tRNA formyltransferase: Dmoj_GI23993.
Tetrahydrofolate <=> 5,10-Methenyltetrahydrofolate. 5'-Phosphoribosylglycinamide + 5,10-Methenyltetrahydrofolate + H2O <=> 5'-Phosphoribosyl-N-formylglycinamide + Tetrahydrofolate (R04326, EC 2.1.2.2). Catalysed by phosphoribosylamine--glycine ligase / phosphoribosylglycinamide formyltransferase / phosphoribosylformylglycinamidine cyclo-ligase: Dmoj_GI11847.
Folate <=> Tetrahydrofolate. Tetrahydrofolate + 2 NADP+ <=> Folate + 2 NADPH + 2 H+ (R00940, EC 1.5.1.3). Catalysed by dihydrofolate reductase: Dmoj_GI23507.
Dihydrofolate <=> Folate. Dihydrofolate + NADP+ <=> Folate + NADPH + H+ (R02236, EC 1.5.1.3). Catalysed by dihydrofolate reductase: Dmoj_GI23507.
Methanethiol <=> Hydrogen sulfide. Methanethiol + Oxygen + H2O <=> Hydrogen sulfide + Formaldehyde + Hydrogen peroxide (R01851, EC 1.8.3.4). Catalysed by methanethiol oxidase: Dmoj_GI24228.
AMP <=> Adenosine. ATP + Adenosine <=> ADP + AMP (R00185, EC 2.7.1.20). Catalysed by adenosine kinase: Dmoj_GI10274.
Adenosine <=> Adenine. Adenosine + Orthophosphate <=> Adenine + alpha-D-Ribose 1-phosphate (R01561, EC 2.4.2.1). Catalysed by purine-nucleoside phosphorylase: Dmoj_GI12534, Dmoj_GI19771.
P1,P4-Bis(5'-adenosyl)tetraphosphate <=> ATP. P1,P4-Bis(5'-adenosyl)tetraphosphate + H2O <=> ATP + AMP (R00184, EC 3.6.1.17). Catalysed by bis(5'-nucleosidyl)-tetraphosphatase: Dmoj_GI11018.
ATP <=> 3',5'-Cyclic AMP. ATP <=> 3',5'-Cyclic AMP + Diphosphate (R00089, EC 4.6.1.1). Catalysed by adenylate cyclase: Dmoj_GI13163; adenylate cyclase 1: Dmoj_GI15743; adenylate cyclase 3: Dmoj_GI17441; adenylate cyclase 8: Dmoj_GI13820.
3',5'-Cyclic AMP <=> AMP. 3',5'-Cyclic AMP + H2O <=> AMP (R00191, EC 3.1.4.17, 3.1.4.53). Catalysed by cAMP-specific phosphodiesterase 4: Dmoj_GI11177; calcium/calmodulin-dependent 3',5'-cyclic nucleotide phosphodiesterase: Dmoj_GI17690; high affinity cAMP-specific and IBMX-insensitive 3',5'-cyclic phosphodiesterase 8: Dmoj_GI19028.
dATP <=> dADP. dATP + Pyruvate <=> dADP + Phosphoenolpyruvate (R01138, EC 2.7.1.40). Catalysed by pyruvate kinase: Dmoj_GI11559, Dmoj_GI12881, Dmoj_GI22374, Dmoj_GI22375, Dmoj_GI26832.
dADP <=> dAMP. ATP + dAMP <=> ADP + dADP (R01547, EC 2.7.4.3). Catalysed by adenylate kinase: Dmoj_GI20701, Dmoj_GI25785; adenylate kinase: Dmoj_GI20430.
dAMP <=> Deoxyadenosine. dAMP + H2O <=> Deoxyadenosine + Orthophosphate (R02088, EC 3.1.3.5). Catalysed by 5'-nucleotidase: Dmoj_GI15598, Dmoj_GI19339; 5'-nucleotidase: Dmoj_GI18582, Dmoj_GI18584, Dmoj_GI18585.
Deoxyadenosine <=> Deoxyinosine. Deoxyadenosine + H2O <=> Deoxyinosine + Ammonia (R02556, EC 3.5.4.4). Catalysed by adenosine deaminase CECR1: Dmoj_GI12943, Dmoj_GI12946, Dmoj_GI23159, Dmoj_GI24423.
Deoxyadenosine <=> Adenine. Deoxyadenosine + Orthophosphate <=> Adenine + 2-Deoxy-D-ribose 1-phosphate (R02557, EC 2.4.2.1). Catalysed by purine-nucleoside phosphorylase: Dmoj_GI12534, Dmoj_GI19771.
dAMP <=> Deoxyadenosine. ATP + Deoxyadenosine <=> ADP + dAMP (R02089, EC 2.7.1.145). Catalysed by deoxynucleoside kinase: Dmoj_GI10047.
Sulfite <=> Sulfate. Sulfite + Oxygen + H2O <=> Sulfate + Hydrogen peroxide (R00533, EC 1.8.3.1). Catalysed by sulfite oxidase: Dmoj_GI21511.
Hypoxanthine <=> Deoxyinosine. Deoxyinosine + Orthophosphate <=> Hypoxanthine + 2-Deoxy-D-ribose 1-phosphate (R02748, EC 2.4.2.1). Catalysed by purine-nucleoside phosphorylase: Dmoj_GI12534, Dmoj_GI19771.
Dimethylallyl diphosphate <=> tRNA containing 6-isopentenyladenosine. Dimethylallyl diphosphate + tRNA adenine <=> Diphosphate + tRNA containing 6-isopentenyladenosine (R01122, EC 2.5.1.75). Catalysed by tRNA dimethylallyltransferase: Dmoj_GI24427.
3-Methyl-2-oxobutanoic acid <=> [Dihydrolipoyllysine-residue (2-methylpropanoyl)transferase] S-(2-methylpropanoyl)dihydrolipoyllysine. 3-Methyl-2-oxobutanoic acid + Enzyme N6-(lipoyl)lysine <=> [Dihydrolipoyllysine-residue (2-methylpropanoyl)transferase] S-(2-methylpropanoyl)dihydrolipoyllysine + CO2 (R01701, EC 1.2.4.4). Catalysed by 2-oxoisovalerate dehydrogenase E1 component subunit alpha: Dmoj_GI24087; 2-oxoisovalerate dehydrogenase E1 component subunit beta: Dmoj_GI18255.
2-Oxobutanoate <=> 2-(alpha-Hydroxypropyl)thiamine diphosphate. 2-Oxobutanoate + Thiamin diphosphate <=> 2-(alpha-Hydroxypropyl)thiamine diphosphate + CO2 (R10996, EC 1.2.4.4). Catalysed by 2-oxoisovalerate dehydrogenase E1 component subunit alpha: Dmoj_GI24087; 2-oxoisovalerate dehydrogenase E1 component subunit beta: Dmoj_GI18255.
2-(alpha-Hydroxypropyl)thiamine diphosphate <=> Enzyme N6-(S-propyldihydrolipoyl)lysine. 2-(alpha-Hydroxypropyl)thiamine diphosphate + Enzyme N6-(lipoyl)lysine <=> Enzyme N6-(S-propyldihydrolipoyl)lysine + Thiamin diphosphate (R10997, EC 1.2.4.4). Catalysed by 2-oxoisovalerate dehydrogenase E1 component subunit alpha: Dmoj_GI24087; 2-oxoisovalerate dehydrogenase E1 component subunit beta: Dmoj_GI18255.
(S)-3-Methyl-2-oxopentanoic acid <=> [Dihydrolipoyllysine-residue (2-methylpropanoyl)transferase] S-(2-methylbutanoyl)dihydrolipoyllysine. (S)-3-Methyl-2-oxopentanoic acid + Enzyme N6-(lipoyl)lysine <=> [Dihydrolipoyllysine-residue (2-methylpropanoyl)transferase] S-(2-methylbutanoyl)dihydrolipoyllysine + CO2 (R04225, EC 1.2.4.4). Catalysed by 2-oxoisovalerate dehydrogenase E1 component subunit alpha: Dmoj_GI24087; 2-oxoisovalerate dehydrogenase E1 component subunit beta: Dmoj_GI18255.
(S)-2-Methylbutanoyl-CoA <=> [Dihydrolipoyllysine-residue (2-methylpropanoyl)transferase] S-(2-methylbutanoyl)dihydrolipoyllysine. (S)-2-Methylbutanoyl-CoA + Enzyme N6-(dihydrolipoyl)lysine <=> CoA + [Dihydrolipoyllysine-residue (2-methylpropanoyl)transferase] S-(2-methylbutanoyl)dihydrolipoyllysine (R03174, EC 2.3.1.168). Catalysed by 2-oxoisovalerate dehydrogenase E2 component (dihydrolipoyl transacylase): Dmoj_GI21689.
D-Fructose <=> D-Fructose 6-phosphate. ATP + D-Fructose <=> ADP + D-Fructose 6-phosphate (R00760, EC 2.7.1.1). Catalysed by hexokinase: Dmoj_GI14754, Dmoj_GI19942, Dmoj_GI22621, Dmoj_GI22622, Dmoj_GI22623, Dmoj_GI22624, Dmoj_GI25530.
D-Fructose <=> D-Fructose 1-phosphate. ATP + D-Fructose <=> ADP + D-Fructose 1-phosphate (R00866, EC 2.7.1.3). Catalysed by ketohexokinase: Dmoj_GI11611, Dmoj_GI13697, Dmoj_GI13699, Dmoj_GI13769, Dmoj_GI13771.
D-Fructose 1-phosphate <=> Glycerone phosphate. D-Fructose 1-phosphate <=> Glycerone phosphate + D-Glyceraldehyde (R02568, EC 4.1.2.13). Catalysed by fructose-bisphosphate aldolase, class I: Dmoj_GI10131, Dmoj_GI22619.
alpha-D-Glucose <=> beta-D-Glucose (R01602, EC 5.1.3.3). Catalysed by aldose 1-epimerase: Dmoj_GI11552, Dmoj_GI11556, Dmoj_GI12703, Dmoj_GI21479.
beta-D-Glucose <=> beta-D-Glucose 6-phosphate. ATP + beta-D-Glucose <=> ADP + beta-D-Glucose 6-phosphate (R01600, EC 2.7.1.1). Catalysed by hexokinase: Dmoj_GI14754, Dmoj_GI19942, Dmoj_GI22621, Dmoj_GI22622, Dmoj_GI22623, Dmoj_GI22624, Dmoj_GI25530.
beta-D-Glucose <=> beta-D-Glucose 6-phosphate. beta-D-Glucose + ADP <=> beta-D-Glucose 6-phosphate + AMP (R09086, EC 2.7.1.147). Catalysed by ADP-dependent glucokinase: Dmoj_GI13756.
alpha-D-Glucose 6-phosphate <=> alpha-D-Glucose. alpha-D-Glucose 6-phosphate + H2O <=> alpha-D-Glucose + Orthophosphate (R01788, EC 3.1.3.9). Catalysed by glucose-6-phosphatase: Dmoj_GI26720.
CMP <=> Cytidine. CMP + H2O <=> Cytidine + Orthophosphate (R00511, EC 3.1.3.5). Catalysed by 5'-nucleotidase: Dmoj_GI15598, Dmoj_GI19339; 5'-nucleotidase: Dmoj_GI18582, Dmoj_GI18584, Dmoj_GI18585.
Cytidine <=> Uridine. Cytidine + H2O <=> Uridine + Ammonia (R01878, EC 3.5.4.5). Catalysed by cytidine deaminase: Dmoj_GI17009, Dmoj_GI17010, Dmoj_GI17011.
Malonate <=> Malonyl-CoA. ATP + Malonate + CoA <=> AMP + Diphosphate + Malonyl-CoA (R12300, EC 6.2.1.76, 6.2.1.-). Catalysed by malonyl-CoA/methylmalonyl-CoA synthetase: Dmoj_GI15946.
Uracil <=> Pseudouridine 5'-phosphate. Uracil + D-Ribose 5-phosphate <=> Pseudouridine 5'-phosphate + H2O (R01055, EC 4.2.1.70). Catalysed by pseudouridylate synthase / pseudouridine kinase: Dmoj_GI21777.
CMP <=> Cytidine. ATP + Cytidine <=> ADP + CMP (R00513, EC 2.7.1.48). Catalysed by uridine kinase: Dmoj_GI10065, Dmoj_GI18574.
CMP <=> Cytidine. UTP + Cytidine <=> UDP + CMP (R00516). Catalysed by uridine kinase: Dmoj_GI10065, Dmoj_GI18574.
CMP <=> Cytidine. GTP + Cytidine <=> GDP + CMP (R00517, EC 2.7.1.48). Catalysed by uridine kinase: Dmoj_GI10065, Dmoj_GI18574.
CMP <=> Cytidine. dATP + Cytidine <=> dADP + CMP (R01548). Catalysed by uridine kinase: Dmoj_GI10065, Dmoj_GI18574.
CMP <=> Cytidine. dGTP + Cytidine <=> dGDP + CMP (R02091). Catalysed by uridine kinase: Dmoj_GI10065, Dmoj_GI18574.
CMP <=> Cytidine. dCTP + Cytidine <=> dCDP + CMP (R02371). Catalysed by uridine kinase: Dmoj_GI10065, Dmoj_GI18574.
CMP <=> Cytidine. dUTP + Cytidine <=> dUDP + CMP (R02372). Catalysed by uridine kinase: Dmoj_GI10065, Dmoj_GI18574.
CDP <=> CMP. ATP + CMP <=> ADP + CDP (R00512, EC 2.7.4.14). Catalysed by UMP-CMP kinase: Dmoj_GI22905.
dUDP <=> dUMP. ATP + dUMP <=> ADP + dUDP (R02098, EC 2.7.4.9). Catalysed by dTMP kinase: Dmoj_GI19275.
dUMP <=> dCMP. dCMP + H2O <=> dUMP + Ammonia (R01663, EC 3.5.4.12). Catalysed by dCMP deaminase: Dmoj_GI13764.
D-Proline <=> 1-Pyrroline-2-carboxylate. D-Proline + Oxygen <=> 1-Pyrroline-2-carboxylate + Hydrogen peroxide (R02894, EC 1.4.3.3). Catalysed by D-amino-acid oxidase: Dmoj_GI23973.
L-Serine <=> L-Cysteine. L-Serine + Hydrogen sulfide <=> L-Cysteine + H2O (R00891, EC 4.2.1.22). Catalysed by cystathionine beta-synthase: Dmoj_GI22982.
UDP-N-acetyl-alpha-D-glucosamine <=> Chitin. UDP-N-acetyl-alpha-D-glucosamine + Chitin <=> UDP + Chitin (R02335, EC 2.4.1.16). Catalysed by chitin synthase: Dmoj_GI10204.
Chitin <=> N-Acetyl-D-glucosamine. Chitin + H2O <=> N-Acetyl-D-glucosamine + Chitin (R01206, EC 3.2.1.14). Catalysed by chitinase: Dmoj_GI11661, Dmoj_GI16000, Dmoj_GI18890, Dmoj_GI18891, Dmoj_GI18975, Dmoj_GI20120, Dmoj_GI21643, Dmoj_GI23163.
Chitin <=> Chitobiose. Chitin + H2O <=> Chitobiose + Chitin (R02334, EC 3.2.1.14). Catalysed by chitinase: Dmoj_GI11661, Dmoj_GI16000, Dmoj_GI18890, Dmoj_GI18891, Dmoj_GI18975, Dmoj_GI20120, Dmoj_GI21643, Dmoj_GI23163.
Chitobiose <=> N-Acetyl-D-glucosamine. Chitobiose + H2O <=> 2 N-Acetyl-D-glucosamine (R00022, EC 3.2.1.52). Catalysed by hexosaminidase: Dmoj_GI15081, Dmoj_GI16594.
Heme <=> Biliverdin. Heme + 3 [Reduced NADPH---hemoprotein reductase] + 3 Oxygen <=> Biliverdin + CO + Fe2+ + 3 [Oxidized NADPH---hemoprotein reductase] + 3 H2O (R00311, EC 1.14.14.18). Catalysed by heme oxygenase 2: Dmoj_GI24074.
Heme <=> Cytochrome c. Cytochrome c <=> Apocytochrome c + Heme (R02480, EC 4.4.1.17). Catalysed by cytochrome c heme-lyase: Dmoj_GI22295.
Heme O <=> Heme A. Heme O + H2O + 2 Acceptor <=> Heme A + 2 Reduced acceptor (R07412, EC 1.17.99.9). Catalysed by heme a synthase: Dmoj_GI20711.
L-Proline <=> Hydroxyproline. L-Proline + 2-Oxoglutarate + Oxygen <=> Hydroxyproline + Succinate + CO2 (R01252, EC 1.14.11.2). Catalysed by prolyl 4-hydroxylase: Dmoj_GI10637, Dmoj_GI10638, Dmoj_GI10646, Dmoj_GI13593, Dmoj_GI13594, Dmoj_GI13596, Dmoj_GI13597, Dmoj_GI22113, Dmoj_GI22115, Dmoj_GI22754, Dmoj_GI22755, Dmoj_GI22756, Dmoj_GI22757, Dmoj_GI23043, Dmoj_GI24860, Dmoj_GI24861, Dmoj_GI24862.
Hydroxyproline <=> L-1-Pyrroline-3-hydroxy-5-carboxylate. Hydroxyproline + NAD+ <=> L-1-Pyrroline-3-hydroxy-5-carboxylate + NADH + H+ (R03291, EC 1.5.1.2). Catalysed by pyrroline-5-carboxylate reductase: Dmoj_GI23448, Dmoj_GI24792.
Hydroxyproline <=> L-1-Pyrroline-3-hydroxy-5-carboxylate. Hydroxyproline + NADP+ <=> L-1-Pyrroline-3-hydroxy-5-carboxylate + NADPH + H+ (R03293, EC 1.5.1.2). Catalysed by pyrroline-5-carboxylate reductase: Dmoj_GI23448, Dmoj_GI24792.
alpha-D-Ribose 1-phosphate <=> D-Ribose 5-phosphate (R01057, EC 5.4.2.2, 5.4.2.7). Catalysed by phosphoglucomutase: Dmoj_GI16688, Dmoj_GI19724, Dmoj_GI21114; phosphoglucomutase / phosphopentomutase: Dmoj_GI21021.
UMP <=> Uridine. UMP + H2O <=> Uridine + Orthophosphate (R00963, EC 3.1.3.5). Catalysed by 5'-nucleotidase: Dmoj_GI15598, Dmoj_GI19339; 5'-nucleotidase: Dmoj_GI18582, Dmoj_GI18584, Dmoj_GI18585.
